1174 (emmaatlls/git_repository_emma): Alternate Carbon and Nitrogen source, Nucleotide Metabolism
Organism: an organism or community that the file does not name
6 reactions and 3 genes.
The model file names no subsystems; reactions are grouped by the subsystem or pathway that their identifiers have in BiGG, VMH, KEGG or MetaCyc, so a group may be only a fragment of its pathway.

1. Beta ureidopropionase (BUP)
   3-Ureidoisobutyrate + H2O + 2 H+ → L-3-Amino-isobutanoate + CO2 + Ammonium  (cytosol)

2. Urate oxidase (URO_c), EC 1.7.3.3
   H2O + O2 + Urate → 5-Hydroxyisourate + Hydrogen peroxide + H+  (cytosol)

3. Hydroxyisourate hydrolase (HIUH_c), EC 3.5.2.17
   5-Hydroxyisourate + H2O ⇌ 5-Hydroxy-2-oxo-4-ureido-2,5-dihydro-1H-imidazole-5-carboxylate  (cytosol)
   Genes: CMLODL_03860

4. 5-Hydroxy-2-oxo-4-ureido-2,5-dihydro-1H-imidazole-5-carboxylate decarboxylase, spontaneous (5HPUDICDC_c)
   5-Hydroxy-2-oxo-4-ureido-2,5-dihydro-1H-imidazole-5-carboxylate + H+ → Allantoin + CO2  (cytosol)
   Genes: CMLODL_05011

5. Allantoin racemase (ALLTNRA)
   Allantoin (alltn__R_c) ⇌ Allantoin (alltn_c)  (cytosol)
   Genes: CMLODL_05120

6. 2 oxo 4 hydroxy 4 carboxy 5 ureidoimidazoline decarboxylase  alltn R producing (OHCUDC2)
   5-Hydroxy-2-oxo-4-ureido-2,5-dihydro-1H-imidazole-5-carboxylate + H+ → Allantoin + CO2  (cytosol)
   Genes: none (spontaneous)